One subsystem of AGORA 1.03 Clostridium symbiosum WAL-14673, a genome-scale metabolic model of Clostridium symbiosum WAL-14673: 3 reactions and 4 genes.

1. 5-deoxy-glucuronate isomerase (EC 5.3.1.-)
   5-Deoxy glucuronic acid ⇌ 2-deoxy-5-keto-D-gluconic acid  (cytosol)
   Genes: 742741.3.peg.3667

2. 2-Deoxy-5-Keto-D-gluconate kinase, EC 2.7.1.92
   ATP + 2-deoxy-5-keto-D-gluconic acid → ADP + 6-phosphonato-5-dehydro-2-deoxy-D-gluconate(3-) + H+  (cytosol)
   Genes: (742741.3.peg.3039 and 742741.3.peg.3667) or (742741.3.peg.3667 and 742741.3.peg.4550)

3. inositol 2 dehydrogenase, EC 1.1.1.18
   myo-inositol + NAD+ → 2-Inosose + H+ + NADH  (cytosol)
   Genes: 742741.3.peg.951

Genes: 742741.3.peg.3667, 742741.3.peg.3039, 742741.3.peg.4550, 742741.3.peg.951

Subsystem: Inositol phosphate metabolism